# De Novo Triacylglycerol Biosynthesis TG(i-21:0/10:0/8:0) (SMP0040720, PW041624)

Organism: Homo sapiens
Category: Metabolic

## Summary
A triglyceride (TG, triacylglycerol, TAG, or triacylglyceride) is an ester derived from glycerol and three fatty acids. Triglycerides are the main constituents of body fat in humans and other animals, as well as vegetable fat. They are also present in the blood to enable the bidirectional transference of adipose fat and blood glucose from the liver, and are a major component of human skin oils. (Wikipedia) De novo biosynthesis of triglycerides is also known as the phosphatidic acid pathway, and it is mainly associated with the liver and adipose tissue. All membrane-localized enzymes are coloured dark green in the image. First, dihydroxyacetone phosphate (or glycerone phosphate) from glycolysis is used by the cytosolic enzyme glycerol-3-phosphate dehydrogenase [NAD(+)] to synthesize sn-glycerol 3-phosphate. Second, the mitochondrial outer membrane enzyme glycerol-3-phosphate acyltransferase esterifies an acyl-group to the sn-1 position of sn-glycerol 3-phosphate to form 1-acyl-sn-glycerol 3-phosphate (lysophosphatidic acid or LPA). The next three steps are localized to the endoplasmic reticulum membrane. The enzyme 1-acyl-sn-glycerol-3-phosphate acyltransferase converts LPA into phosphatidic acid (1,2-diacyl-sn-glycerol 3-phosphate) by esterifying an acyl-group to the sn-2 position of the glycerol backbone. Next, magnesium-dependent phosphatidate phosphatase catalyzes the conversion of phosphatidic acid into diacylglycerol. Last, the enzyme diacylglycerol O-acyltransferase synthesizes triacylglycerol from diacylglycerol and a fatty acyl-CoA.

## Proteins
Glycerol-3-phosphate acyltransferase 1, mitochondrial (GPAM, Q9HCL2); Glycerol-3-phosphate dehydrogenase [NAD(+)], cytoplasmic (GPD1, P21695); 1-acyl-sn-glycerol-3-phosphate acyltransferase alpha (AGPAT1, Q99943); Diacylglycerol O-acyltransferase 1 (DGAT1, O75907); Phosphatidate phosphatase LPIN1 (LPIN1, Q14693)

## Metabolites
Coenzyme A; DG(i-21:0/10:0/0:0); Decanoyl-CoA; Dihydroxyacetone phosphate; Glycerol 3-phosphate; Hydrogen Ion; Isoheneicosanoyl-CoA; LPA(i-21:0/0:0); NAD; NADH; Octanoyl-CoA; PA(i-21:0/10:0); Phosphate; TG(i-21:0/10:0/8:0); Water

## Steps
1. NADH + Dihydroxyacetone phosphate + Hydrogen Ion => NAD + Glycerol 3-phosphate; catalyst: Glycerol-3-phosphate dehydrogenase [NAD(+)], cytoplasmic (GPD1)
2. Isoheneicosanoyl-CoA + Glycerol 3-phosphate => Coenzyme A + LPA(i-21:0/0:0); catalyst: Glycerol-3-phosphate acyltransferase 1, mitochondrial (GPAM)
3. LPA(i-21:0/0:0) + Decanoyl-CoA => Coenzyme A + PA(i-21:0/10:0); catalyst: 1-acyl-sn-glycerol-3-phosphate acyltransferase alpha (AGPAT1)
4. PA(i-21:0/10:0) + Water => DG(i-21:0/10:0/0:0) + Phosphate; catalyst: Phosphatidate phosphatase LPIN1 (LPIN1)
5. DG(i-21:0/10:0/0:0) + Octanoyl-CoA => Coenzyme A + TG(i-21:0/10:0/8:0); catalyst: Diacylglycerol O-acyltransferase 1 (DGAT1)

## Linked pathways
Glycolysis via Dihydroxyacetone phosphate

## References
PMID 18238778, PMID 21873652, PMID 16214399, PMID 8944226, PMID 24549054, PMID 7772607, PMID 14702039, PMID 17974005